Pyruvate metabolism in Enterococcus faecium UAA725
Subsystem of AGORA2 Enterococcus faecium UAA725, a genome-scale metabolic model of Enterococcus faecium UAA725, version 2.01. It holds 18 reactions and 20 genes.

- Acetaldehyde + CoA + NAD+ <-> Acetyl-CoA + H+ + NADH in the cytosol. acetaldehyde dehydrogenase (acetylating) (EC 1.2.1.10), encoded by SKK_RS09480.
- Acetyl-CoA + Carboxybiotin-carboxyl-carrier protein -> Holocarboxylase (biotin covalent bound to Lys residue of apoC) + Malonyl-CoA in the cytosol. Acetyl-CoA:carbon-dioxide ligase (ADP-forming) (EC 6.4.1.2), encoded by SKK_RS13120 and SKK_RS13125.
- Acetyl-CoA + CO2 + Reduced ferredoxin <-> CoA + Oxidized ferredoxin + H+ + Pyruvate in the cytosol. Pyruvate-flavodoxin oxidoreductase (EC 1.2.7.-) (EC 1.2.7.1), encoded by SKK_RS07260.
- D-lactate + NAD+ <-> H+ + NADH + Pyruvate in the cytosol. D-Lactate Dehydrogenase (EC 1.1.1.28), encoded by SKK_RS03705 or SKK_RS05140.
- CoA + Pyruvate -> Acetyl-CoA + Formate in the cytosol. pyruvate formate lyase (EC 2.3.1.54), encoded by SKK_RS04980 or SKK_RS04985.
- Acetyl-CoA + phosphate <-> Acetyl phosphate + CoA in the cytosol. phosphotransacetylase (EC 2.3.1.8), encoded by SKK_RS11735.
- Acetate + ATP <-> Acetyl phosphate + ADP in the cytosol. acetate kinase (EC 2.7.2.1), encoded by SKK_RS14255.
- H+ + O2 + phosphate + Pyruvate -> Acetyl phosphate + CO2 + Hydrogen peroxide in the cytosol. pyruvate oxidase (EC 1.2.3.3), encoded by SKK_RS08590.
- D-Glyceraldehyde + H+ + NADH <-> Glycerol + NAD+ in the cytosol. alcohol dehydrogenase (glycerol) (EC 1.1.1.1), encoded by SKK_RS15040 or SKK_RS09480.
- glycerone + Phosphoenolpyruvate -> Dihydroxyacetone phosphate + Pyruvate in the cytosol. Dihydroxyacetone phosphotransferase (EC 2.7.1.121), encoded by SKK_RS10190 or SKK_RS10190 or SKK_RS10200 or SKK_RS10195.
- Dihydroxyacetone phosphate -> methylglyoxal + phosphate in the cytosol. Methylglyoxal Synthase (EC 4.2.3.3), encoded by SKK_RS15170.
- Reduced glutathione + methylglyoxal -> (R)-S-lactoylglutathionate(1-) in the cytosol. Lactoylglutathione Lyase (EC 4.4.1.5), encoded by SKK_RS16710.
- H2O + (R)-S-lactoylglutathionate(1-) -> Reduced glutathione + H+ + D-lactate in the cytosol. Hydroxyacylglutathione Hydrolase (EC 3.1.2.6), encoded by SKK_RS05495.
- 2 Ferricytochrome c + D-lactate -> 2 Ferrocytochrome C + 2 H+ + Pyruvate in the cytosol. D-Lactate dehydrogenase irreversible (EC 1.1.2.4, 1.1.2.5), encoded by SKK_RS03705 or SKK_RS05140.
- D-lactate + Ubiquinone-8 -> Pyruvate + Ubiquinol-8 in the cytosol. D-lactate dehydrogenase (EC 1.1.2.4), encoded by SKK_RS03705 or SKK_RS05140.
- 2 Ferricytochrome c + L-lactate -> 2 Ferrocytochrome C + 2 H+ + Pyruvate in the cytosol. L-Lactate dehydrogenase, irreversible, encoded by SKK_RS14080 or SKK_RS06095.
- L-lactate + Ubiquinone-8 -> Pyruvate + Ubiquinol-8 in the cytosol. L-Lactate dehydrogenase (ubiquinone) (EC 1.1.2.3), encoded by SKK_RS14080 or SKK_RS06095.
- L-lactate + Menaquinone 8 -> Menaquinol 8 + Pyruvate in the cytosol. L-Lactate dehydrogenase (menaquinone) (EC 1.1.2.3), encoded by SKK_RS14080 or SKK_RS06095.